Biosynthesis of amino acids - Streptococcus sobrinus
KEGG pathway ssob01230
Organism: Streptococcus sobrinus (Prokaryotes > Bacteria > Bacilli > Streptococcus)
Projected from a reference pathway through KEGG orthologs, so not all of it need apply to this organism.
Class: Pathway map

This map presents a modular architecture of the biosynthesis pathways of twenty amino acids, which may be viewed as consisting of the core part and its extensions. The core part is the KEGG module for conversion of three-carbon compounds from glyceraldehyde-3P to pyruvate, together with the pathways around serine and glycine. This KEGG module is the most conserved one in the KEGG MODULE database and is found in almost all the completely sequenced genomes. The extensions are the pathways containing the reaction modules RM001, RM033, RM032, and RM002 for biosynthesis of branched-chain amino acids (left) and basic amino acids (bottom), and the pathways for biosynthesis of histidine and aromatic amino acids (top right). It is interesting to note that the so-called essential amino acids that cannot be synthesized in human and other organisms generally appear in these extensions. Furthermore, the bottom extension of basic amino acids appears to be most divergent containing multiple pathways for lysine biosynthesis and multiple gene sets for arginine biosynthesis.

Valine/isoleucine biosynthesis, pyruvate => valine / 2-oxobutanoate => isoleucine (module M00019, complete in this genome)
1) Pyruvate => (S)-2-Acetolactate. (S)-2-Acetolactate + CO2 <=> 2 Pyruvate (R00226, EC 2.2.1.6). Catalysed by acetolactate synthase I/II/III large subunit: DK181_01075, DK181_04290; acetolactate synthase I/III small subunit: DK181_01080.
2) (S)-2-Acetolactate <=> 3-Hydroxy-3-methyl-2-oxobutanoic acid (R05071, EC 1.1.1.86). Catalysed by ketol-acid reductoisomerase: DK181_01085.
3) 3-Hydroxy-3-methyl-2-oxobutanoic acid => (R)-2,3-Dihydroxy-3-methylbutanoate. (R)-2,3-Dihydroxy-3-methylbutanoate + NADP+ <=> 3-Hydroxy-3-methyl-2-oxobutanoic acid + NADPH + H+ (R04440, EC 1.1.1.86). Catalysed by ketol-acid reductoisomerase: DK181_01085.
- Alternative to steps 2-3: (S)-2-Acetolactate => (R)-2,3-Dihydroxy-3-methylbutanoate. (R)-2,3-Dihydroxy-3-methylbutanoate + NADP+ <=> (S)-2-Acetolactate + NADPH + H+ (R04439, EC 1.1.1.86). Catalysed by ketol-acid reductoisomerase: DK181_01085.
4) (R)-2,3-Dihydroxy-3-methylbutanoate => 3-Methyl-2-oxobutanoic acid. (R)-2,3-Dihydroxy-3-methylbutanoate <=> 3-Methyl-2-oxobutanoic acid + H2O (R04441, EC 4.2.1.9). Catalysed by dihydroxy-acid dehydratase: ilvD (DK181_03730).
5) 3-Methyl-2-oxobutanoic acid <=> L-Valine. L-Valine + 2-Oxoglutarate <=> 3-Methyl-2-oxobutanoic acid + L-Glutamate (R01214, EC 2.6.1.42). Catalysed by branched-chain amino acid aminotransferase: DK181_04010.
6) New starting compound: 2-Oxobutanoate => (S)-2-Aceto-2-hydroxybutanoate. Pyruvate + 2-Oxobutanoate <=> (S)-2-Aceto-2-hydroxybutanoate + CO2 (R08648, EC 2.2.1.6). Catalysed by acetolactate synthase I/II/III large subunit: DK181_01075, DK181_04290; acetolactate synthase I/III small subunit: DK181_01080.
7) (S)-2-Aceto-2-hydroxybutanoate <=> (R)-3-Hydroxy-3-methyl-2-oxopentanoate (R05069, EC 1.1.1.86). Catalysed by ketol-acid reductoisomerase: DK181_01085.
8) (R)-3-Hydroxy-3-methyl-2-oxopentanoate => (R)-2,3-Dihydroxy-3-methylpentanoate. (R)-2,3-Dihydroxy-3-methylpentanoate + NADP+ <=> (R)-3-Hydroxy-3-methyl-2-oxopentanoate + NADPH + H+ (R05068, EC 1.1.1.86). Catalysed by ketol-acid reductoisomerase: DK181_01085.
9) (R)-2,3-Dihydroxy-3-methylpentanoate => (S)-3-Methyl-2-oxopentanoic acid. (R)-2,3-Dihydroxy-3-methylpentanoate <=> (S)-3-Methyl-2-oxopentanoic acid + H2O (R05070, EC 4.2.1.9). Catalysed by dihydroxy-acid dehydratase: ilvD.
10) (S)-3-Methyl-2-oxopentanoic acid <=> L-Isoleucine. L-Isoleucine + 2-Oxoglutarate <=> (S)-3-Methyl-2-oxopentanoic acid + L-Glutamate (R02199, EC 2.6.1.42). Catalysed by branched-chain amino acid aminotransferase: DK181_04010.

Methionine biosynthesis, aspartate => homoserine => methionine (module M00017, complete in this genome)
1) L-Aspartate => 4-Phospho-L-aspartate. ATP + L-Aspartate <=> ADP + 4-Phospho-L-aspartate (R00480, EC 2.7.2.4). Catalysed by aspartate kinase: DK181_09340.
2) 4-Phospho-L-aspartate => L-Aspartate 4-semialdehyde. L-Aspartate 4-semialdehyde + Orthophosphate + NADP+ <=> 4-Phospho-L-aspartate + NADPH + H+ (R02291, EC 1.2.1.11). Catalysed by aspartate-semialdehyde dehydrogenase: DK181_06165.
3) L-Aspartate 4-semialdehyde => L-Homoserine. L-Homoserine + NAD+ <=> L-Aspartate 4-semialdehyde + NADH + H+ (R01773, EC 1.1.1.3). Catalysed by homoserine dehydrogenase: DK181_05430. Alternatively: L-Homoserine + NADP+ <=> L-Aspartate 4-semialdehyde + NADPH + H+ (R01775, EC 1.1.1.3). Catalysed by homoserine dehydrogenase: DK181_05430.
4) L-Homoserine => O-Succinyl-L-homoserine. Succinyl-CoA + L-Homoserine <=> CoA + O-Succinyl-L-homoserine (R01777, EC 2.3.1.46). Catalysed by homoserine O-succinyltransferase/O-acetyltransferase: DK181_04230.
5) O-Succinyl-L-homoserine => L-Cystathionine. O-Succinyl-L-homoserine + L-Cysteine <=> L-Cystathionine + Succinate (R03260, EC 2.5.1.48). Catalysed by cystathionine gamma-synthase: DK181_08610.
6) From the product of step 3: L-Homoserine => O-Phospho-L-homoserine. ATP + L-Homoserine <=> ADP + O-Phospho-L-homoserine (R01771, EC 2.7.1.39). Catalysed by homoserine kinase: DK181_05425.
7) O-Phospho-L-homoserine => L-Cystathionine. Reaction R13363. No gene is listed for this step.
8) L-Cystathionine => L-Homocysteine. L-Cystathionine + H2O <=> L-Homocysteine + Ammonia + Pyruvate (R01286, EC 4.4.1.13). Catalysed by cysteine-S-conjugate beta-lyase: DK181_08605.
9) L-Homocysteine => L-Methionine. 5-Methyltetrahydrofolate + L-Homocysteine <=> Tetrahydrofolate + L-Methionine (R00946, EC 2.1.1.13). Catalysed by methionine synthase / methylenetetrahydrofolate reductase (NADH): DK181_06680. Alternatively: 5-Methyltetrahydropteroyltri-L-glutamate + L-Homocysteine <=> Tetrahydropteroyltri-L-glutamate + L-Methionine (R04405, EC 2.1.1.14). Catalysed by 5-methyltetrahydropteroyltriglutamate--homocysteine methyltransferase: metE (DK181_06685).

Histidine biosynthesis, PRPP => histidine (module M00026, complete in this genome)
1) 5-Phospho-alpha-D-ribose 1-diphosphate => 1-(5-Phospho-D-ribosyl)-ATP. 1-(5-Phospho-D-ribosyl)-ATP + Diphosphate <=> ATP + 5-Phospho-alpha-D-ribose 1-diphosphate (R01071, EC 2.4.2.17). Catalysed by ATP phosphoribosyltransferase: DK181_04435; ATP phosphoribosyltransferase regulatory subunit: DK181_04430.
2) 1-(5-Phospho-D-ribosyl)-ATP => Phosphoribosyl-AMP. 1-(5-Phospho-D-ribosyl)-ATP + H2O <=> Phosphoribosyl-AMP + Diphosphate (R04035, EC 3.6.1.31). Catalysed by phosphoribosyl-ATP pyrophosphohydrolase: hisE (DK181_04480).
3) Phosphoribosyl-AMP => 5-(5-Phospho-D-ribosylaminoformimino)-1-(5-phosphoribosyl)-imidazole-4-carboxamide. Phosphoribosyl-AMP + H2O <=> 5-(5-Phospho-D-ribosylaminoformimino)-1-(5-phosphoribosyl)-imidazole-4-carboxamide (R04037, EC 3.5.4.19). Catalysed by phosphoribosyl-AMP cyclohydrolase: DK181_04475.
4) 5-(5-Phospho-D-ribosylaminoformimino)-1-(5-phosphoribosyl)-imidazole-4-carboxamide <=> N-(5'-Phospho-D-1'-ribulosylformimino)-5-amino-1-(5''-phospho-D-ribosyl)-4-imidazolecarboxamide (R04640, EC 5.3.1.16). Catalysed by phosphoribosylformimino-5-aminoimidazole carboxamide ribotide isomerase: hisA (DK181_04465).
5) N-(5'-Phospho-D-1'-ribulosylformimino)-5-amino-1-(5''-phospho-D-ribosyl)-4-imidazolecarboxamide => D-erythro-1-(Imidazol-4-yl)glycerol 3-phosphate. N-(5'-Phospho-D-1'-ribulosylformimino)-5-amino-1-(5''-phospho-D-ribosyl)-4-imidazolecarboxamide + L-Glutamine <=> D-erythro-1-(Imidazol-4-yl)glycerol 3-phosphate + 1-(5'-Phosphoribosyl)-5-amino-4-imidazolecarboxamide + L-Glutamate (R04558, EC 4.3.2.10). Catalysed by imidazole glycerol-phosphate synthase subunit HisF: DK181_04470; imidazole glycerol-phosphate synthase subunit HisH: hisH (DK181_04460).
6) D-erythro-1-(Imidazol-4-yl)glycerol 3-phosphate => 3-(Imidazol-4-yl)-2-oxopropyl phosphate. D-erythro-1-(Imidazol-4-yl)glycerol 3-phosphate <=> 3-(Imidazol-4-yl)-2-oxopropyl phosphate + H2O (R03457, EC 4.2.1.19). Catalysed by imidazoleglycerol-phosphate dehydratase: DK181_04455.
7) 3-(Imidazol-4-yl)-2-oxopropyl phosphate => L-Histidinol phosphate. L-Histidinol phosphate + 2-Oxoglutarate <=> 3-(Imidazol-4-yl)-2-oxopropyl phosphate + L-Glutamate (R03243, EC 2.6.1.9). Catalysed by histidinol-phosphate aminotransferase: DK181_04425.
8) L-Histidinol phosphate => L-Histidinol. L-Histidinol phosphate + H2O <=> L-Histidinol + Orthophosphate (R03013, EC 3.1.3.15). Catalysed by histidinol-phosphatase (PHP family): DK181_03405.
9) L-Histidinol => L-Histidinal. L-Histidinol + NAD+ <=> L-Histidinal + NADH + H+ (R03012, EC 1.1.1.23). Catalysed by histidinol dehydrogenase: hisD (DK181_04440).
10) L-Histidinal => L-Histidine. L-Histidinal + H2O + NAD+ <=> L-Histidine + NADH + H+ (R01163, EC 1.1.1.23). Catalysed by histidinol dehydrogenase: hisD.

Tryptophan biosynthesis, chorismate => tryptophan (module M00023, complete in this genome)
1) Chorismate => Anthranilate. Chorismate + Ammonia <=> Anthranilate + Pyruvate + H2O (R00985, EC 4.1.3.27). Catalysed by anthranilate synthase component I: DK181_03085; anthranilate synthase component II: DK181_03090. Alternatively: Chorismate + L-Glutamine <=> Anthranilate + Pyruvate + L-Glutamate (R00986, EC 4.1.3.27). Catalysed by anthranilate synthase component I: DK181_03085; anthranilate synthase component II: DK181_03090.
2) Anthranilate => N-(5-Phospho-D-ribosyl)anthranilate. N-(5-Phospho-D-ribosyl)anthranilate + Diphosphate <=> Anthranilate + 5-Phospho-alpha-D-ribose 1-diphosphate (R01073, EC 2.4.2.18). Catalysed by anthranilate phosphoribosyltransferase: trpD (DK181_03095).
3) N-(5-Phospho-D-ribosyl)anthranilate <=> 1-(2-Carboxyphenylamino)-1-deoxy-D-ribulose 5-phosphate (R03509, EC 5.3.1.24). Catalysed by phosphoribosylanthranilate isomerase: DK181_03105.
4) 1-(2-Carboxyphenylamino)-1-deoxy-D-ribulose 5-phosphate => Indoleglycerol phosphate. 1-(2-Carboxyphenylamino)-1-deoxy-D-ribulose 5-phosphate <=> Indoleglycerol phosphate + CO2 + H2O (R03508, EC 4.1.1.48). Catalysed by indole-3-glycerol phosphate synthase: DK181_03100.
5) Indoleglycerol phosphate => L-Tryptophan. L-Serine + Indoleglycerol phosphate <=> L-Tryptophan + D-Glyceraldehyde 3-phosphate + H2O (R02722, EC 4.2.1.20). Catalysed by tryptophan synthase alpha chain: DK181_03115; tryptophan synthase beta chain: trpB (DK181_03110).

Glycolysis, core module involving three-carbon compounds (module M00002, complete in this genome)
1) Glycerone phosphate <=> D-Glyceraldehyde 3-phosphate. D-Glyceraldehyde 3-phosphate <=> Glycerone phosphate (R01015, EC 5.3.1.1). Catalysed by triosephosphate isomerase (TIM): DK181_03410.
2) D-Glyceraldehyde 3-phosphate <=> 3-Phospho-D-glyceroyl phosphate. D-Glyceraldehyde 3-phosphate + Orthophosphate + NAD+ <=> 3-Phospho-D-glyceroyl phosphate + NADH + H+ (R01061, EC 1.2.1.12). Catalysed by glyceraldehyde 3-phosphate dehydrogenase (phosphorylating): gap (DK181_01540).
3) 3-Phospho-D-glyceroyl phosphate <=> 3-Phospho-D-glycerate. ATP + 3-Phospho-D-glycerate <=> ADP + 3-Phospho-D-glyceroyl phosphate (R01512, EC 2.7.2.3). Catalysed by phosphoglycerate kinase: pgk (DK181_01550).
4) 3-Phospho-D-glycerate <=> 2-Phospho-D-glycerate. 2-Phospho-D-glycerate <=> 3-Phospho-D-glycerate (R01518, EC 5.4.2.11). Catalysed by 2,3-bisphosphoglycerate-dependent phosphoglycerate mutase: DK181_07275.
5) 2-Phospho-D-glycerate <=> Phosphoenolpyruvate. 2-Phospho-D-glycerate <=> Phosphoenolpyruvate + H2O (R00658, EC 4.2.1.11). Catalysed by enolase 1/2/3: DK181_06525.
6) Phosphoenolpyruvate => Pyruvate. ATP + Pyruvate <=> ADP + Phosphoenolpyruvate (R00200, EC 2.7.1.40). Catalysed by pyruvate kinase: pyk (DK181_04080).

Ornithine biosynthesis, glutamate => ornithine (module M00028, complete in this genome)
1) L-Glutamate => N-Acetyl-L-glutamate. Acetyl-CoA + L-Glutamate <=> CoA + N-Acetyl-L-glutamate (R00259, EC 2.3.1.1). Catalysed by glutamate N-acetyltransferase / amino-acid N-acetyltransferase: DK181_03340.
2) N-Acetyl-L-glutamate => N-Acetyl-L-glutamate 5-phosphate. ATP + N-Acetyl-L-glutamate <=> ADP + N-Acetyl-L-glutamate 5-phosphate (R02649, EC 2.7.2.8). Catalysed by acetylglutamate kinase: argB (DK181_03345).
3) N-Acetyl-L-glutamate 5-phosphate => N-Acetyl-L-glutamate 5-semialdehyde. N-Acetyl-L-glutamate 5-semialdehyde + Orthophosphate + NADP+ <=> N-Acetyl-L-glutamate 5-phosphate + NADPH + H+ (R03443, EC 1.2.1.38). Catalysed by N-acetyl-gamma-glutamyl-phosphate reductase: DK181_03335.
4) N-Acetyl-L-glutamate 5-semialdehyde => N-Acetylornithine. N-Acetylornithine + 2-Oxoglutarate <=> N-Acetyl-L-glutamate 5-semialdehyde + L-Glutamate (R02283, EC 2.6.1.11). Catalysed by acetylornithine/N-succinyldiaminopimelate aminotransferase: DK181_03350.
5) N-Acetylornithine => L-Ornithine. N-Acetylornithine + L-Glutamate <=> L-Ornithine + N-Acetyl-L-glutamate (R02282, EC 2.3.1.35). Catalysed by glutamate N-acetyltransferase / amino-acid N-acetyltransferase: DK181_03340.

Serine biosynthesis, glycerate-3P => serine (module M00020, complete in this genome)
1) 3-Phospho-D-glycerate <=> 3-Phosphonooxypyruvate. 3-Phospho-D-glycerate + NAD+ <=> 3-Phosphonooxypyruvate + NADH + H+ (R01513, EC 1.1.1.95). Catalysed by D-3-phosphoglycerate dehydrogenase / 2-oxoglutarate reductase: DK181_02545.
2) 3-Phosphonooxypyruvate <=> O-Phospho-L-serine. O-Phospho-L-serine + 2-Oxoglutarate <=> 3-Phosphonooxypyruvate + L-Glutamate (R04173, EC 2.6.1.52). Catalysed by phosphoserine aminotransferase: DK181_02535.
3) O-Phospho-L-serine => L-Serine. O-Phospho-L-serine + H2O <=> L-Serine + Orthophosphate (R00582, EC 3.1.3.3). Catalysed by phosphoserine phosphatase: serB (DK181_04445).

Citrate cycle, first carbon oxidation, oxaloacetate => 2-oxoglutarate (module M00010, complete in this genome)
1) Oxaloacetate + Acetyl-CoA => Citrate. Citrate + CoA <=> Acetyl-CoA + H2O + Oxaloacetate (R00351, EC 2.3.3.5). Catalysed by 2-methylcitrate synthase: DK181_02525.
2) Citrate => Isocitrate. Citrate <=> cis-Aconitate + H2O (R01325, EC 4.2.1.3). Catalysed by aconitate hydratase A / 2-methylisocitrate dehydratase: acnA (DK181_02520). Then: Isocitrate <=> cis-Aconitate + H2O (R01900, EC 4.2.1.3). Catalysed by aconitate hydratase A / 2-methylisocitrate dehydratase: acnA. Alternatively: Citrate <=> Isocitrate (R01324, EC 4.2.1.3). Catalysed by aconitate hydratase A / 2-methylisocitrate dehydratase: acnA.
3) Isocitrate => 2-Oxoglutarate. Isocitrate + NADP+ <=> Oxalosuccinate + NADPH + H+ (R01899, EC 1.1.1.42). Catalysed by isocitrate dehydrogenase: DK181_02530. Then: Oxalosuccinate <=> 2-Oxoglutarate + CO2 (R00268, EC 1.1.1.42). Catalysed by isocitrate dehydrogenase: DK181_02530. Alternatively: Isocitrate + NADP+ <=> 2-Oxoglutarate + CO2 + NADPH + H+ (R00267, EC 1.1.1.42). Catalysed by isocitrate dehydrogenase: DK181_02530.

Proline biosynthesis, glutamate => proline (module M00015, complete in this genome)
1) L-Glutamate => L-Glutamyl 5-phosphate. ATP + L-Glutamate <=> ADP + L-Glutamyl 5-phosphate (R00239, EC 2.7.2.11). Catalysed by glutamate 5-kinase: proB (DK181_01770).
2) L-Glutamyl 5-phosphate => L-Glutamate 5-semialdehyde. L-Glutamate 5-semialdehyde + Orthophosphate + NADP+ <=> L-Glutamyl 5-phosphate + NADPH + H+ (R03313, EC 1.2.1.41). Catalysed by glutamate-5-semialdehyde dehydrogenase: DK181_01775.
3) L-Glutamate 5-semialdehyde => (S)-1-Pyrroline-5-carboxylate. L-Glutamate 5-semialdehyde <=> (S)-1-Pyrroline-5-carboxylate + H2O (R03314). Non-enzymatic.
4) (S)-1-Pyrroline-5-carboxylate => L-Proline. L-Proline + NADP+ <=> (S)-1-Pyrroline-5-carboxylate + NADPH + H+ (R01251, EC 1.5.1.2). Catalysed by pyrroline-5-carboxylate reductase: DK181_09640.

Arginine biosynthesis, ornithine => arginine (module M00844, complete in this genome)
1) Carbamoyl phosphate + L-Ornithine => L-Citrulline. Carbamoyl phosphate + L-Ornithine <=> Orthophosphate + L-Citrulline (R01398, EC 2.1.3.3). Catalysed by ornithine carbamoyltransferase: argF (DK181_08090).
2) L-Citrulline + L-Aspartate => N-(L-Arginino)succinate. ATP + L-Citrulline + L-Aspartate <=> AMP + Diphosphate + N-(L-Arginino)succinate (R01954, EC 6.3.4.5). Catalysed by argininosuccinate synthase: DK181_01275.
3) N-(L-Arginino)succinate => L-Arginine + Fumarate. N-(L-Arginino)succinate <=> Fumarate + L-Arginine (R01086, EC 4.3.2.1). Catalysed by argininosuccinate lyase: argH (DK181_01280).

Cysteine biosynthesis, serine => cysteine (module M00021, complete in this genome)
1) L-Serine => O-Acetyl-L-serine. L-Serine + Acetyl-CoA <=> O-Acetyl-L-serine + CoA (R00586, EC 2.3.1.30). Catalysed by serine O-acetyltransferase: cysE (DK181_09365).
2) O-Acetyl-L-serine + Hydrogen sulfide => L-Cysteine. O-Acetyl-L-serine + Hydrogen sulfide <=> L-Cysteine + Acetate (R00897, EC 2.5.1.47). Catalysed by cysteine synthase: cysK (DK181_08865).

Lysine biosynthesis, succinyl-DAP pathway, aspartate => lysine (module M00016, partly present)
1) L-Aspartate => 4-Phospho-L-aspartate. Reaction R00480 (DK181_09340), as in step 1 of module M00017.
2) 4-Phospho-L-aspartate => L-Aspartate 4-semialdehyde. Reaction R02291 (DK181_06165), as in step 2 of module M00017.
3) L-Aspartate 4-semialdehyde => (2S,4S)-4-Hydroxy-2,3,4,5-tetrahydrodipicolinate. L-Aspartate 4-semialdehyde + Pyruvate <=> (2S,4S)-4-Hydroxy-2,3,4,5-tetrahydrodipicolinate + H2O (R10147, EC 4.3.3.7). Catalysed by 4-hydroxy-tetrahydrodipicolinate synthase: DK181_06160.
4) (2S,4S)-4-Hydroxy-2,3,4,5-tetrahydrodipicolinate => 2,3,4,5-Tetrahydrodipicolinate. 2,3,4,5-Tetrahydrodipicolinate + NAD+ + H2O <=> (2S,4S)-4-Hydroxy-2,3,4,5-tetrahydrodipicolinate + NADH + H+ (R04198, EC 1.17.1.8). Catalysed by 4-hydroxy-tetrahydrodipicolinate reductase: DK181_05010. Alternatively: 2,3,4,5-Tetrahydrodipicolinate + NADP+ + H2O <=> (2S,4S)-4-Hydroxy-2,3,4,5-tetrahydrodipicolinate + NADPH + H+ (R04199, EC 1.17.1.8). Catalysed by 4-hydroxy-tetrahydrodipicolinate reductase: DK181_05010.
5) 2,3,4,5-Tetrahydrodipicolinate => N-Succinyl-2-L-amino-6-oxoheptanedioate. Succinyl-CoA + 2,3,4,5-Tetrahydrodipicolinate + H2O <=> CoA + N-Succinyl-2-L-amino-6-oxoheptanedioate (R04365, EC 2.3.1.117). Catalysed by 2,3,4,5-tetrahydropyridine-2,6-dicarboxylate N-succinyltransferase: dapD (DK181_10060).
6) N-Succinyl-2-L-amino-6-oxoheptanedioate => N-Succinyl-LL-2,6-diaminoheptanedioate. N-Succinyl-LL-2,6-diaminoheptanedioate + 2-Oxoglutarate <=> N-Succinyl-2-L-amino-6-oxoheptanedioate + L-Glutamate (R04475, EC 2.6.1.17). Catalysed by acetylornithine/N-succinyldiaminopimelate aminotransferase: DK181_03350.
7) N-Succinyl-LL-2,6-diaminoheptanedioate => LL-2,6-Diaminoheptanedioate. N-Succinyl-LL-2,6-diaminoheptanedioate + H2O <=> Succinate + LL-2,6-Diaminoheptanedioate (R02734, EC 3.5.1.18). Catalysed by succinyl-diaminopimelate desuccinylase: DK181_02715, DK181_05565.
8) LL-2,6-Diaminoheptanedioate => meso-2,6-Diaminoheptanedioate. Reaction R02735. No gene is listed for this step.
9) meso-2,6-Diaminoheptanedioate => L-Lysine. meso-2,6-Diaminoheptanedioate <=> L-Lysine + CO2 (R00451, EC 4.1.1.20). Catalysed by diaminopimelate decarboxylase: DK181_02930.

Lysine biosynthesis, acetyl-DAP pathway, aspartate => lysine (module M00525, partly present)
1) L-Aspartate => 4-Phospho-L-aspartate. Reaction R00480 (DK181_09340), as in step 1 of module M00017.
2) 4-Phospho-L-aspartate => L-Aspartate 4-semialdehyde. Reaction R02291 (DK181_06165), as in step 2 of module M00017.
3) L-Aspartate 4-semialdehyde => (2S,4S)-4-Hydroxy-2,3,4,5-tetrahydrodipicolinate. Reaction R10147 (DK181_06160), as in step 3 of module M00016.
4) (2S,4S)-4-Hydroxy-2,3,4,5-tetrahydrodipicolinate => 2,3,4,5-Tetrahydrodipicolinate. Reaction R04198 (DK181_05010), as in step 4 of module M00016. Alternatively: Reaction R04199 (DK181_05010), as in step 4 of module M00016.
5) 2,3,4,5-Tetrahydrodipicolinate => N-Acetyl-L-2-amino-6-oxopimelate. Reaction R04364. No gene is listed for this step.
6) N-Acetyl-L-2-amino-6-oxopimelate => N6-Acetyl-LL-2,6-diaminoheptanedioate. N6-Acetyl-LL-2,6-diaminoheptanedioate + 2-Oxoglutarate <=> N-Acetyl-L-2-amino-6-oxopimelate + L-Glutamate (R04467, EC 2.6.1.-). Catalysed by aminotransferase: DK181_00215.
7) N6-Acetyl-LL-2,6-diaminoheptanedioate => LL-2,6-Diaminoheptanedioate. N6-Acetyl-LL-2,6-diaminoheptanedioate + H2O <=> Acetate + LL-2,6-Diaminoheptanedioate (R02733, EC 3.5.1.47). Catalysed by N-acetyldiaminopimelate deacetylase: DK181_10065.
8) LL-2,6-Diaminoheptanedioate => meso-2,6-Diaminoheptanedioate. Reaction R02735. No gene is listed for this step.
9) meso-2,6-Diaminoheptanedioate => L-Lysine. Reaction R00451 (DK181_02930), as in step 9 of module M00016.

Shikimate pathway, phosphoenolpyruvate + erythrose-4P => chorismate (module M00022, partly present)
1) Phosphoenolpyruvate + D-Erythrose 4-phosphate => 2-Dehydro-3-deoxy-D-arabino-heptonate 7-phosphate. Phosphoenolpyruvate + D-Erythrose 4-phosphate + H2O <=> 2-Dehydro-3-deoxy-D-arabino-heptonate 7-phosphate + Orthophosphate (R01826, EC 2.5.1.54). Catalysed by 3-deoxy-7-phosphoheptulonate synthase: DK181_02160, DK181_02165.
2) 2-Dehydro-3-deoxy-D-arabino-heptonate 7-phosphate => 3-Dehydroquinate. 2-Dehydro-3-deoxy-D-arabino-heptonate 7-phosphate <=> 3-Dehydroquinate + Orthophosphate (R03083, EC 4.2.3.4). Catalysed by 3-dehydroquinate synthase: DK181_04510.
3) 3-Dehydroquinate => 3-Dehydroshikimate. 3-Dehydroquinate <=> 3-Dehydroshikimate + H2O (R03084, EC 4.2.1.10). Catalysed by 3-dehydroquinate dehydratase I: DK181_04500.
4) 3-Dehydroshikimate => Shikimate. Reaction R02413. No gene is listed for this step.
5) Shikimate => Shikimate 3-phosphate. ATP + Shikimate <=> ADP + Shikimate 3-phosphate (R02412, EC 2.7.1.71). Catalysed by shikimate kinase: DK181_06745.
6) Shikimate 3-phosphate => 5-O-(1-Carboxyvinyl)-3-phosphoshikimate. Phosphoenolpyruvate + Shikimate 3-phosphate <=> Orthophosphate + 5-O-(1-Carboxyvinyl)-3-phosphoshikimate (R03460, EC 2.5.1.19). Catalysed by 3-phosphoshikimate 1-carboxyvinyltransferase: aroA (DK181_06750).
7) 5-O-(1-Carboxyvinyl)-3-phosphoshikimate => Chorismate. 5-O-(1-Carboxyvinyl)-3-phosphoshikimate <=> Chorismate + Orthophosphate (R01714, EC 4.2.3.5). Catalysed by chorismate synthase: aroC (DK181_04515).

Pentose phosphate pathway, non-oxidative phase, fructose-6P => ribose-5P (module M00007, partly present)
1) D-Fructose 6-phosphate + D-Glyceraldehyde 3-phosphate <=> D-Erythrose 4-phosphate + D-Xylulose 5-phosphate (R01067, EC 2.2.1.1). Catalysed by transketolase: tkt (DK181_01750).
2) D-Erythrose 4-phosphate + D-Fructose 6-phosphate <=> Sedoheptulose 7-phosphate + D-Glyceraldehyde 3-phosphate. Reaction R08575. No gene is listed for this step.
3) Sedoheptulose 7-phosphate + D-Glyceraldehyde 3-phosphate <=> D-Ribose 5-phosphate + D-Xylulose 5-phosphate (R01641, EC 2.2.1.1). Catalysed by transketolase: tkt.
4) D-Xylulose 5-phosphate <=> D-Ribulose 5-phosphate. D-Ribulose 5-phosphate <=> D-Xylulose 5-phosphate (R01529, EC 5.1.3.1). Catalysed by ribulose-phosphate 3-epimerase: DK181_01495.
5) D-Ribulose 5-phosphate <=> D-Ribose 5-phosphate. D-Ribose 5-phosphate <=> D-Ribulose 5-phosphate (R01056, EC 5.3.1.6). Catalysed by ribose 5-phosphate isomerase A: DK181_03830.

Phenylalanine biosynthesis, chorismate => phenylpyruvate => phenylalanine (module M00024, partly present)
1) Chorismate <=> Prephenate (R01715, EC 5.4.99.5). Catalysed by chorismate mutase: DK181_03690.
2) Prephenate => Phenylpyruvate. Prephenate <=> Phenylpyruvate + H2O + CO2 (R01373, EC 4.2.1.51). Catalysed by prephenate dehydratase: DK181_06740.
3) Phenylpyruvate => L-Phenylalanine. L-Phenylalanine + 2-Oxoglutarate <=> Phenylpyruvate + L-Glutamate (R00694, EC 2.6.1.9). Catalysed by histidinol-phosphate aminotransferase: DK181_04425.

Tyrosine biosynthesis, chorismate => HPP => tyrosine (module M00025, partly present)
1) Chorismate => Prephenate. Reaction R01715 (DK181_03690), as in step 1 of module M00024.
2) Prephenate => 3-(4-Hydroxyphenyl)pyruvate. Prephenate + NAD+ <=> 3-(4-Hydroxyphenyl)pyruvate + CO2 + NADH + H+ (R01728, EC 1.3.1.12). Catalysed by prephenate dehydrogenase: DK181_04520.
3) 3-(4-Hydroxyphenyl)pyruvate => L-Tyrosine. L-Tyrosine + 2-Oxoglutarate <=> 3-(4-Hydroxyphenyl)pyruvate + L-Glutamate (R00734, EC 2.6.1.9). Catalysed by histidinol-phosphate aminotransferase: DK181_04425.

Isoleucine biosynthesis, pyruvate => 2-oxobutanoate (module M00535, partly present)
1) Pyruvate => (R)-2-Methylmalate. Reaction R07399. No gene is listed for this step.
2) (R)-2-Methylmalate => 2-Methylmaleate. (R)-2-Methylmalate <=> 2-Methylmaleate + H2O (R03896, EC 4.2.1.35). Catalysed by 3-isopropylmalate/(R)-2-methylmalate dehydratase large subunit: leuC (DK181_04555); 3-isopropylmalate/(R)-2-methylmalate dehydratase small subunit: leuD (DK181_04560).
3) 2-Methylmaleate => D-erythro-3-Methylmalate. 2-Methylmaleate + H2O <=> D-erythro-3-Methylmalate (R03898, EC 4.2.1.35). Catalysed by 3-isopropylmalate/(R)-2-methylmalate dehydratase large subunit: leuC; 3-isopropylmalate/(R)-2-methylmalate dehydratase small subunit: leuD.
4) D-erythro-3-Methylmalate => 2-Oxobutanoate. 2-Oxobutanoate + CO2 + NADH + H+ <=> D-erythro-3-Methylmalate + NAD+ (R00994, EC 1.1.1.85). Catalysed by 3-isopropylmalate dehydrogenase: leuB (DK181_04545).

Cysteine biosynthesis, methionine => cysteine (module M00609, partly present)
1) L-Methionine => S-Adenosyl-L-methionine. Orthophosphate + Diphosphate + S-Adenosyl-L-methionine <=> ATP + L-Methionine + H2O (R00177, EC 2.5.1.6). Catalysed by S-adenosylmethionine synthetase: DK181_04675.
2) S-Adenosyl-L-methionine => S-Adenosyl-L-homocysteine. Reaction R10404. No gene is listed for this step.
3) S-Adenosyl-L-homocysteine => S-Ribosyl-L-homocysteine. S-Adenosyl-L-homocysteine + H2O <=> S-Ribosyl-L-homocysteine + Adenine (R00194, EC 3.2.2.9). Catalysed by adenosylhomocysteine nucleosidase: DK181_08165.
4) S-Ribosyl-L-homocysteine => L-Homocysteine. S-Ribosyl-L-homocysteine <=> (S)-4,5-Dihydroxypentane-2,3-dione + L-Homocysteine (R01291, EC 4.4.1.21). Catalysed by S-ribosylhomocysteine lyase: DK181_01720.
5) L-Homocysteine => L-Cystathionine. Reaction R10305. No gene is listed for this step.
6) L-Cystathionine => L-Cysteine. Reaction R01001. No gene is listed for this step.

Formaldehyde assimilation, ribulose monophosphate pathway (module M00345, partly present)
1) D-Ribulose 5-phosphate + Formaldehyde <=> D-arabino-Hex-3-ulose 6-phosphate. Reaction R05338. No gene is listed for this step.
2) D-arabino-Hex-3-ulose 6-phosphate <=> D-Fructose 6-phosphate. Reaction R05339. No gene is listed for this step.
3) D-Fructose 6-phosphate <=> D-Fructose 1,6-bisphosphate. ATP + D-Fructose 6-phosphate <=> ADP + D-Fructose 1,6-bisphosphate (R00756, EC 2.7.1.11). Catalysed by 6-phosphofructokinase 1: pfkA (DK181_04075).
4) D-Fructose 1,6-bisphosphate <=> D-Glyceraldehyde 3-phosphate. D-Fructose 1,6-bisphosphate <=> Glycerone phosphate + D-Glyceraldehyde 3-phosphate (R01068, EC 4.1.2.13). Catalysed by fructose-bisphosphate aldolase, class II: fba (DK181_01055), DK181_09700.

Further reactions
- L-Threonine => 2-Oxobutanoate. L-Threonine <=> 2-Oxobutanoate + Ammonia (R00996, EC 4.3.1.19). Catalysed by threonine dehydratase: DK181_01155.
- O-Phospho-L-homoserine => L-Threonine. O-Phospho-L-homoserine + H2O <=> L-Threonine + Orthophosphate (R01466, EC 4.2.3.1). Catalysed by threonine synthase: DK181_00545.
- L-Arogenate => L-Phenylalanine. L-Arogenate <=> L-Phenylalanine + H2O + CO2 (R00691, EC 4.2.1.51). Catalysed by prephenate dehydratase: DK181_06740.
- D-Ribose 5-phosphate => 5-Phospho-alpha-D-ribose 1-diphosphate. ATP + D-Ribose 5-phosphate <=> AMP + 5-Phospho-alpha-D-ribose 1-diphosphate (R01049, EC 2.7.6.1). Catalysed by ribose-phosphate pyrophosphokinase: DK181_00210, DK181_05810.
- 3-Methyl-2-oxobutanoic acid => alpha-Isopropylmalate. alpha-Isopropylmalate + CoA <=> Acetyl-CoA + 3-Methyl-2-oxobutanoic acid + H2O (R01213, EC 2.3.3.13). Catalysed by 2-isopropylmalate synthase: DK181_04540.
- alpha-Isopropylmalate => (2R,3S)-3-Isopropylmalate. (2R,3S)-3-Isopropylmalate <=> alpha-Isopropylmalate (R10170, EC 4.2.1.33). Catalysed by 3-isopropylmalate/(R)-2-methylmalate dehydratase large subunit: leuC; 3-isopropylmalate/(R)-2-methylmalate dehydratase small subunit: leuD.
- (2R,3S)-3-Isopropylmalate => 4-Methyl-2-oxopentanoate. (2R,3S)-3-Isopropylmalate + NAD+ <=> 4-Methyl-2-oxopentanoate + CO2 + NADH + H+ (R10052, EC 1.1.1.85). Catalysed by 3-isopropylmalate dehydrogenase: leuB.
- L-Aspartate => L-Asparagine. ATP + L-Aspartate + Ammonia <=> AMP + Diphosphate + L-Asparagine (R00483, EC 6.3.1.1). Catalysed by aspartate--ammonia ligase: DK181_07380.
- L-Glutamate => L-Glutamine. ATP + L-Glutamate + Ammonia <=> ADP + Orthophosphate + L-Glutamine (R00253, EC 6.3.1.2). Catalysed by glutamine synthetase: glnA (DK181_01575).
- L-Threonine <=> Glycine. L-Threonine <=> Glycine + Acetaldehyde (R00751, EC 4.1.2.48). Catalysed by threonine aldolase: DK181_01625.
- Glycine <=> L-Serine. 5,10-Methylenetetrahydrofolate + Glycine + H2O <=> Tetrahydrofolate + L-Serine (R00945, EC 2.1.2.1). Catalysed by glycine hydroxymethyltransferase: glyA (DK181_05235).
- L-Serine => Pyruvate. L-Serine <=> Pyruvate + Ammonia (R00220, EC 4.3.1.19). Catalysed by threonine dehydratase: DK181_01155.
- 2-Oxoglutarate <=> L-Glutamate. L-Alanine + 2-Oxoglutarate <=> Pyruvate + L-Glutamate (R00258, EC 2.6.1.2). Catalysed by alanine-synthesizing transaminase: DK181_02210.
- (S)-1-Pyrroline-5-carboxylate => L-Proline. L-Proline + NAD+ <=> (S)-1-Pyrroline-5-carboxylate + NADH + H+ (R01248, EC 1.5.1.2). Catalysed by pyrroline-5-carboxylate reductase: DK181_09640.
- O-Phospho-L-serine => L-Cysteine. O-Phospho-L-serine + Hydrogen sulfide <=> L-Cysteine + Orthophosphate (R07274, EC 2.5.1.47). Catalysed by cysteine synthase: cysK.
- L-Histidinol => L-Histidine. L-Histidinol + 2 NAD+ + H2O <=> L-Histidine + 2 NADH + 2 H+ (R01158, EC 1.1.1.23). Catalysed by histidinol dehydrogenase: hisD.
- L-Leucine <=> 4-Methyl-2-oxopentanoate. L-Leucine + 2-Oxoglutarate <=> 4-Methyl-2-oxopentanoate + L-Glutamate (R01090, EC 2.6.1.42). Catalysed by branched-chain amino acid aminotransferase: DK181_04010.

Modules complete in this genome
- Valine/isoleucine biosynthesis, pyruvate => valine / 2-oxobutanoate => isoleucine (M00019)
- Serine biosynthesis, glycerate-3P => serine (M00020)
- Cysteine biosynthesis, serine => cysteine (M00021)
- Tryptophan biosynthesis, chorismate => tryptophan (M00023)
- Histidine biosynthesis, PRPP => histidine (M00026)
- Ornithine biosynthesis, glutamate => ornithine (M00028)
- Citrate cycle, first carbon oxidation, oxaloacetate => 2-oxoglutarate (M00010)
- Glycolysis, core module involving three-carbon compounds (M00002)
- PRPP biosynthesis, ribose-5P => PRPP (M00005)
- Proline biosynthesis, glutamate => proline (M00015)
- Methionine biosynthesis, aspartate => homoserine => methionine (M00017)
- Threonine biosynthesis, aspartate => homoserine => threonine (M00018)
- Isoleucine biosynthesis, threonine => 2-oxobutanoate => isoleucine (M00570)
- Leucine biosynthesis, 2-oxoisovalerate => 2-oxoisocaproate (M00432)
- Arginine biosynthesis, ornithine => arginine (M00844)
